Nitrogen metabolism in an organism or community that the file does not name
Subsystem of SRR9274708.asm1 (Gibbons-Lab/2021_microbiome_course_data), a genome-scale metabolic model of an organism or community that the file does not name. It holds 3 reactions and 3 genes.
The model file names no subsystems; reactions are grouped by the subsystem or pathway that their identifiers have in BiGG, VMH, KEGG or MetaCyc, so a group may be only a fragment of its pathway.

- CO2 + H2O <=> Carbonic acid in the cytosol. Carboxylic acid dissociation, encoded by k141_59_68.
- L-Glutamate + H2O + NAD+ <=> 2-Oxoglutarate + 2 H+ + NADH + Ammonia in the cytosol. Glutamate dehydrogenase (NAD) (EC 1.4.1.2, 1.4.1.3, 1.4.1.4), encoded by k141_59_81.
- 2-Oxoglutarate + 2 Reduced ferredoxin + L-Glutamine + 2 H+ => 2 Oxidized ferredoxin + 2 L-Glutamate in the cytosol. L-glutamate ferredoxin oxidoreductase (EC 1.4.7.1), encoded by k141_53_11.

Genes: k141_59_81, k141_53_11, k141_59_68